2-Oxocarboxylic acid metabolism - Vespula pensylvanica (western yellowjacket)
KEGG pathway vps01210
Organism: Vespula pensylvanica (western yellowjacket) (Eukaryotes > Animals > Insects > Hymenoptera)
The steps and any description are KEGG's general ones. This genome's genes are matched to them by orthology.
Class: Pathway map

[Citrate cycle, first carbon oxidation, oxaloacetate => 2-oxoglutarate (module M00010, complete in this genome)]
Step 1: Oxaloacetate + Acetyl-CoA => Citrate. Citrate + CoA <=> Acetyl-CoA + H2O + Oxaloacetate (R00351, EC 2.3.3.1). Catalysed by citrate synthase: kdn (122627821), 122630380.
Step 2: Citrate => Isocitrate. Citrate <=> cis-Aconitate + H2O (R01325, EC 4.2.1.3). Catalysed by aconitate hydratase: 122628742, 122636073. Then: Isocitrate <=> cis-Aconitate + H2O (R01900, EC 4.2.1.3). Catalysed by aconitate hydratase: 122628742, 122636073. Alternatively: Citrate <=> Isocitrate (R01324, EC 4.2.1.3). Catalysed by aconitate hydratase: 122628742, 122636073.
Step 3: Isocitrate => 2-Oxoglutarate. Isocitrate + NADP+ <=> Oxalosuccinate + NADPH + H+ (R01899, EC 1.1.1.42). Catalysed by isocitrate dehydrogenase: Idh (122631945). Then: Oxalosuccinate <=> 2-Oxoglutarate + CO2 (R00268, EC 1.1.1.42). Catalysed by isocitrate dehydrogenase: Idh. Alternatively: Isocitrate + NADP+ <=> 2-Oxoglutarate + CO2 + NADPH + H+ (R00267, EC 1.1.1.42). Catalysed by isocitrate dehydrogenase: Idh. Alternatively: Isocitrate + NAD+ <=> 2-Oxoglutarate + CO2 + NADH + H+ (R00709, EC 1.1.1.41). Catalysed by isocitrate dehydrogenase (NAD+): Idh3a (122632578), Idh3g (122634650), Idh3b (122635200).

[Further reactions]
  3-Methyl-2-oxobutanoic acid <=> L-Valine. L-Valine + 2-Oxoglutarate <=> 3-Methyl-2-oxobutanoic acid + L-Glutamate (R01214, EC 2.6.1.42). Catalysed by branched-chain amino acid aminotransferase: Bcat (122635969).
  (S)-3-Methyl-2-oxopentanoic acid <=> L-Isoleucine. L-Isoleucine + 2-Oxoglutarate <=> (S)-3-Methyl-2-oxopentanoic acid + L-Glutamate (R02199, EC 2.6.1.42). Catalysed by branched-chain amino acid aminotransferase: Bcat.
  N-Acetylornithine => L-Ornithine. N-Acetylornithine + H2O <=> Acetate + L-Ornithine (R00669, EC 3.5.1.14). Catalysed by aminoacylase: 122634166.
  2-Oxoglutarate <=> L-Glutamate. L-Alanine + 2-Oxoglutarate <=> Pyruvate + L-Glutamate (R00258, EC 2.6.1.2). Catalysed by alanine transaminase: 122628096.
  Links 2-Oxoglutarate + L-Phenylalanine and L-Glutamate + Phenylpyruvate. L-Phenylalanine + 2-Oxoglutarate <=> Phenylpyruvate + L-Glutamate (R00694, EC 2.6.1.1). Catalysed by aspartate aminotransferase, cytoplasmic: Got1 (122628078); aspartate aminotransferase, mitochondrial: Got2 (122630550).
  Links 2-Oxoglutarate + L-Tyrosine and L-Glutamate + 3-(4-Hydroxyphenyl)pyruvate. L-Tyrosine + 2-Oxoglutarate <=> 3-(4-Hydroxyphenyl)pyruvate + L-Glutamate (R00734, EC 2.6.1.1). Catalysed by aspartate aminotransferase, cytoplasmic: Got1; aspartate aminotransferase, mitochondrial: Got2.
  2-Oxoglutarate => Succinyl-CoA. 2-Oxoglutarate + CoA + NAD+ <=> Succinyl-CoA + CO2 + NADH + H+ (R08549, EC 1.2.1.105). Catalysed by 2-oxoglutarate dehydrogenase E1 component: Nc73EF (122629426); dihydrolipoyl dehydrogenase: 122635787; 2-oxoglutarate dehydrogenase E2 component (dihydrolipoamide succinyltransferase): 122633836.
  2-Oxoadipate => Glutaryl-CoA. 2-Oxoadipate + CoA + NAD+ <=> Glutaryl-CoA + CO2 + NADH + H+ (R01933, EC 1.2.1.-). Catalysed by dihydrolipoyl dehydrogenase: 122635787; 2-oxoglutarate dehydrogenase E2 component (dihydrolipoamide succinyltransferase): 122633836; 2-oxoadipate dehydrogenase E1 component: 122635566.
  2-Oxoadipate <=> L-2-Aminoadipate. L-2-Aminoadipate + 2-Oxoglutarate <=> 2-Oxoadipate + L-Glutamate (R01939, EC 2.6.1.39). Catalysed by kynurenine/2-aminoadipate aminotransferase: 122637547, 122637963.
  Pyruvate => Acetyl-CoA. Pyruvate + CoA + NAD+ <=> Acetyl-CoA + CO2 + NADH + H+ (R00209, EC 1.2.1.104). Catalysed by pyruvate dehydrogenase E1 component subunit alpha: 122628500; pyruvate dehydrogenase E1 component subunit beta: 122632222, Pdhb (122635158); dihydrolipoyl dehydrogenase: 122635787; pyruvate dehydrogenase E2 component (dihydrolipoyllysine-residue acetyltransferase): 122634150, muc (122635884).
  3-Methyl-2-oxobutanoic acid => 2-Methylpropanoyl-CoA. 3-Methyl-2-oxobutanoic acid + CoA + NAD+ <=> 2-Methylpropanoyl-CoA + CO2 + NADH + H+ (R01210, EC 1.2.1.25). Catalysed by 2-oxoisovalerate dehydrogenase E1 component subunit alpha: BckdhA (122637525); 2-oxoisovalerate dehydrogenase E1 component subunit beta: BckdhB (122634738); dihydrolipoyl dehydrogenase: 122635787; 2-oxoisovalerate dehydrogenase E2 component (dihydrolipoyl transacylase): Dbct (122631531).
  2-Oxobutanoate <=> (S)-2-Aminobutanoate. (S)-2-Aminobutanoate + 2-Oxoglutarate <=> 2-Oxobutanoate + L-Glutamate (R10991, EC 2.6.1.42). Catalysed by branched-chain amino acid aminotransferase: Bcat.
  2-Oxobutanoate <=> (S)-2-Aminobutanoate. L-Alanine + 2-Oxobutanoate <=> Pyruvate + (S)-2-Aminobutanoate (R10992, EC 2.6.1.44). Catalysed by alanine-glyoxylate transaminase / (R)-3-amino-2-methylpropionate-pyruvate transaminase: 122635418.
  (S)-3-Methyl-2-oxopentanoic acid => (S)-2-Methylbutanoyl-CoA. (S)-3-Methyl-2-oxopentanoic acid + CoA + NAD+ <=> (S)-2-Methylbutanoyl-CoA + CO2 + NADH + H+ (R03171, EC 1.2.1.25). Catalysed by 2-oxoisovalerate dehydrogenase E1 component subunit alpha: BckdhA; 2-oxoisovalerate dehydrogenase E1 component subunit beta: BckdhB; dihydrolipoyl dehydrogenase: 122635787; 2-oxoisovalerate dehydrogenase E2 component (dihydrolipoyl transacylase): Dbct.
  Oxaloacetate <=> L-Aspartate. L-Aspartate + 2-Oxoglutarate <=> Oxaloacetate + L-Glutamate (R00355, EC 2.6.1.1). Catalysed by aspartate aminotransferase, cytoplasmic: Got1; aspartate aminotransferase, mitochondrial: Got2.
  4-Methyl-2-oxopentanoate <=> L-Leucine. L-Leucine + 2-Oxoglutarate <=> 4-Methyl-2-oxopentanoate + L-Glutamate (R01090, EC 2.6.1.42). Catalysed by branched-chain amino acid aminotransferase: Bcat.
  4-Methyl-2-oxopentanoate => 3-Methylbutanoyl-CoA. 4-Methyl-2-oxopentanoate + CoA + NAD+ <=> 3-Methylbutanoyl-CoA + CO2 + NADH + H+ (R01651, EC 1.2.1.25). Catalysed by 2-oxoisovalerate dehydrogenase E1 component subunit alpha: BckdhA; 2-oxoisovalerate dehydrogenase E1 component subunit beta: BckdhB; dihydrolipoyl dehydrogenase: 122635787; 2-oxoisovalerate dehydrogenase E2 component (dihydrolipoyl transacylase): Dbct.
  L-Alanine <=> Pyruvate. L-Alanine + Glyoxylate <=> Pyruvate + Glycine (R00369, EC 2.6.1.44). Catalysed by alanine-glyoxylate transaminase / (R)-3-amino-2-methylpropionate-pyruvate transaminase: 122635418; alanine-glyoxylate transaminase / serine-glyoxylate transaminase / serine-pyruvate transaminase: Agxt (122637368).
  Links 2-Oxo-5-methylthiopentanoic acid and Homomethionine. 2-Oxo-5-methylthiopentanoic acid + L-Amino acid <=> Homomethionine + 2-Oxo acid (R08622, EC 2.6.1.-). Catalysed by branched-chain amino acid aminotransferase: Bcat.
  Links 2-Oxo-6-methylthiohexanoic acid and Dihomomethionine. 2-Oxo-6-methylthiohexanoic acid + L-Amino acid <=> Dihomomethionine + 2-Oxo acid (R08626, EC 2.6.1.-). Catalysed by branched-chain amino acid aminotransferase: Bcat.

[Modules complete in this genome]
  Citrate cycle, first carbon oxidation, oxaloacetate => 2-oxoglutarate (M00010)
  Citrate cycle, second carbon oxidation, 2-oxoglutarate => oxaloacetate (M00011)
  Pyruvate oxidation, pyruvate => acetyl-CoA (M00307)
